1965625.0 (lanl/friendlyNets): Purine metabolism
Organism: Olsenella sp. An290
63 reactions and 39 genes.
The model file names no subsystems; reactions are grouped by the subsystem or pathway that their identifiers have in BiGG, VMH, KEGG or MetaCyc, so a group may be only a fragment of its pathway.

1. XTP pyrophosphohydrolase, EC 3.6.1.-, 3.6.1.19, 3.6.1.66
   XTP + H2O → XMP + PPi + 2 H+  (cytosol)
   Genes: WP_239378146.1

2. Xanthosine-5'-phosphate:L-glutamine amido-ligase (AMP-forming), EC 6.3.5.2
   L-Glutamine + H2O + ATP + XMP → PPi + AMP + L-Glutamate + 3 H+ + GMP  (cytosol)
   Genes: WP_087319695.1 or WP_087319708.1 or WP_087319695.1 or WP_087319708.1

3. Guanosine 5'-monophosphate phosphohydrolase, EC 3.1.3.5
   GMP + H2O → Guanosine + Phosphate  (cytosol)
   Genes: WP_087319491.1

4. guanosine:phosphate alpha-D-ribosyltransferase, EC 2.4.2.1, 2.4.2.15
   Phosphate + Guanosine ⇌ Guanine + Ribose 1-phosphate  (cytosol)
   Genes: WP_087323154.1

5. GMP:diphosphate 5-phospho-alpha-D-ribosyltransferase, EC 2.4.2.22, 2.4.2.7, 2.4.2.8
   PRPP + Guanine → PPi + H+ + GMP  (cytosol)
   Genes: WP_087321547.1

6. ATP:GMP phosphotransferase, EC 2.7.4.8
   ATP + H+ + GMP ⇌ ADP + GDP  (cytosol)
   Genes: WP_087320169.1

7. Deoxyguanosine:orthophosphate ribosyltransferase, EC 2.4.2.1, 2.4.2.4
   Phosphate + Deoxyguanosine ⇌ Guanine + deoxyribose-1-phosphate  (cytosol)
   Genes: WP_087323154.1

8. Guanine aminohydrolase, EC 3.5.4.3
   H2O + H+ + Guanine → NH3 + XAN  (cytosol)
   Genes: WP_087321031.1

9. hypoxanthine:NAD+ oxidoreductase, EC 1.17.1.4
   H2O + NAD + HYXN ⇌ XAN + NADH + H+  (cytosol)
   Genes: WP_087321040.1 or WP_087321040.1 or WP_087320407.1

10. xanthine:NAD+ oxidoreductase, EC 1.1.1.204, 1.17.1.4
   H2O + NAD + XAN → Urate + NADH + H+  (cytosol)
   Genes: WP_087321040.1 and WP_087321040.1 and WP_087320407.1

11. Xanthosine ribohydrolase, EC 3.2.2.1, 3.2.2.8
   Xanthosine + H2O ⇌ D-Ribose + XAN  (cytosol)
   Genes: WP_087323114.1

12. Inosine ribohydrolase, EC 3.2.2.1, 3.2.2.2, 3.2.2.8
   H2O + Inosine ⇌ D-Ribose + HYXN  (cytosol)
   Genes: WP_087323114.1

13. Guanosine ribohydrolase, EC 3.2.2.1, 3.2.2.8
   H2O + Guanosine ⇌ D-Ribose + Guanine  (cytosol)
   Genes: WP_087323114.1

14. IMP:diphosphate phospho-D-ribosyltransferase, EC 2.4.2.8
   PRPP + HYXN → IMP + PPi + H+  (cytosol)
   Genes: WP_087321547.1

15. IMP:L-aspartate ligase (GDP-forming), EC 6.3.4.4
   GTP + L-Aspartate + IMP → Phosphate + GDP + 2 H+ + Adenylosuccinate  (cytosol)
   Genes: WP_087322003.1

16. N6-(1,2-dicarboxyethyl)AMP AMP-lyase (fumarate-forming), EC 4.3.2.2
   Adenylosuccinate ⇌ Fumarate + AMP  (cytosol)
   Genes: WP_087322891.1 or WP_087322891.1

17. 1-(5'-Phosphoribosyl)-5-amino-4-(N-succinocarboxamide)-imidazole AMP-lyase, EC 4.3.2.2
   SAICAR ⇌ H+ + Fumarate + AICAR  (cytosol)
   Genes: WP_087322891.1

18. 1-(5'-Phosphoribosyl)-5-amino-4-imidazolecarboxamide:pyrophosphate phosphoribosyltransferase, EC 2.4.2.7
   AICAR + PPi + H+ ⇌ 5-Amino-4-imidazolecarboxyamide + PRPP  (cytosol)
   Genes: WP_087320078.1

19. AMP:diphosphate phospho-D-ribosyltransferase, EC 2.4.2.7, 2.4.2.8
   PRPP + Adenine → PPi + AMP + H+  (cytosol)
   Genes: WP_087320078.1

20. 5-phosphoribosylamine:diphosphate phospho-alpha-D-ribosyltransferase (glutamate-amidating), EC 2.4.2.14
   H2O + L-Glutamine + PRPP → 5-Phosphoribosylamine + PPi + L-Glutamate + H+  (cytosol)
   Genes: WP_087322497.1 or WP_087322031.1

21. 5-Phospho-D-ribosylamine:glycine ligase (ADP-forming), EC 6.3.4.13
   ATP + Glycine + 5-Phosphoribosylamine → ADP + Phosphate + H+ + GAR  (cytosol)
   Genes: WP_087322007.1

22. 10-Formyltetrahydrofolate:5'-phosphoribosylglycinamide formyltransferase, EC 2.1.2.2
   10-Formyltetrahydrofolate + GAR ⇌ H+ + Tetrahydrofolate + N-Formyl-GAR  (cytosol)
   Genes: WP_087322035.1

23. 10-Formyltetrahydrofolate:5'-phosphoribosyl-5-amino-4-imidazolecarboxamide formyltransferase, EC 2.1.2.3
   10-Formyltetrahydrofolate + AICAR ⇌ Tetrahydrofolate + FAICAR  (cytosol)
   Genes: WP_087322839.1

24. IMP 1,2-hydrolase (decyclizing), EC 2.1.2.3, 3.5.4.10
   H2O + IMP ⇌ FAICAR  (cytosol)
   Genes: WP_087322839.1

25. 5'-Phosphoribosylformylglycinamide:L-glutamine amido-ligase (ADP-forming), EC 6.3.5.3
   H2O + ATP + L-Glutamine + N-Formyl-GAR → ADP + Phosphate + L-Glutamate + H+ + 5'-Phosphoribosylformylglycinamidine  (cytosol)
   Genes: WP_087322229.1 and WP_087322229.1

26. 2-(Formamido)-N1-(5-phosphoribosyl)acetamidine cyclo-ligase (ADP-forming), EC 6.3.3.1
   5'-Phosphoribosylformylglycinamidine + ATP → AIR + ADP + Phosphate + H+  (cytosol)
   Genes: WP_239378295.1

27. XMP:pyrophosphate phosphoribosyltransferase, EC 2.4.2.22, 2.4.2.8
   PRPP + XAN → PPi + H+ + XMP  (cytosol)
   Genes: WP_087320520.1

28. Xanthosine 5'-phosphate phosphohydrolase, EC 3.1.3.5
   H2O + XMP → Phosphate + Xanthosine  (cytosol)
   Genes: WP_087319491.1

29. Xanthosine:orthophosphate ribosyltransferase, EC 2.4.2.-, 2.4.2.1
   Phosphate + Xanthosine ⇌ XAN + Ribose 1-phosphate  (cytosol)
   Genes: WP_087323154.1

30. inosine:phosphate alpha-D-ribosyltransferase, EC 2.4.2.1, 2.4.2.15
   Phosphate + Inosine ⇌ Ribose 1-phosphate + HYXN  (cytosol)
   Genes: WP_087323154.1

31. Deoxyinosine:orthophosphate ribosyltransferase, EC 2.4.2.1, 2.4.2.4
   Deoxyinosine + Phosphate ⇌ HYXN + deoxyribose-1-phosphate  (cytosol)
   Genes: WP_087323154.1

32. Deoxyadenosine:orthophosphate ribosyltransferase, EC 2.4.2.1
   Deoxyadenosine + Phosphate ⇌ deoxyribose-1-phosphate + Adenine  (cytosol)
   Genes: WP_087323154.1

33. Adenine aminohydrolase, EC 3.5.4.2
   H2O + H+ + Adenine → NH3 + HYXN  (cytosol)
   Genes: WP_087323252.1

34. Adenosine:phosphate alpha-D-ribosyltransferase, EC 2.4.2.1
   Adenosine + Phosphate ⇌ Adenine + Ribose 1-phosphate  (cytosol)
   Genes: WP_087323154.1

35. IMP:NAD+ oxidoreductase, EC 1.1.1.205
   H2O + NAD + IMP ⇌ NADH + H+ + XMP  (cytosol)
   Genes: WP_087320201.1

36. Inosine 5'-monophosphate phosphohydrolase, EC 3.1.3.5, 3.1.3.99
   H2O + IMP → Phosphate + Inosine  (cytosol)
   Genes: WP_087319491.1

37. guanosine-3',5'-bis(diphosphate) 3'-diphosphohydrolase, EC 3.1.7.2
   Guanosine 3',5'-bis(diphosphate) + H2O → GDP + PPi  (cytosol)
   Genes: WP_087320646.1

38. Inosine 5'-triphosphate pyrophosphohydrolase, EC 3.6.1.-, 3.6.1.19, 3.6.1.8
   ITP + H2O → PPi + 2 H+ + IMP  (cytosol)
   Genes: WP_239378146.1

39. ATP:AMP phosphotransferase, EC 2.7.4.3
   ATP + AMP + H+ ⇌ 2 ADP  (cytosol)
   Genes: WP_087319627.1

40. 2'-Deoxyguanosine 5'-triphosphate:oxydized-thioredoxin 2'-oxidoreductase, EC 1.17.4.2
   GTP + trdrd → H2O + dGTP + trdox  (cytosol)
   Genes: WP_087322462.1

41. dGTP:pyruvate 2-O-phosphotransferase, EC 2.7.1.40
   dGTP + Pyruvate ⇌ dGDP + Phosphoenolpyruvate + H+  (cytosol)
   Genes: WP_204205544.1

42. dATP:pyruvate 2-O-phosphotransferase, EC 2.7.1.40
   Pyruvate + dATP ⇌ Phosphoenolpyruvate + H+ + dADP  (cytosol)
   Genes: WP_204205544.1

43. ATP:dAMP phosphotransferase, EC 2.7.4.11, 2.7.4.3
   dAMP + ATP + H+ ⇌ ADP + dADP  (cytosol)
   Genes: WP_087319627.1

44. ATP:(d)GMP phosphotransferase, EC 2.7.4.12, 2.7.4.8
   ATP + H+ + dGMP ⇌ ADP + dGDP  (cytosol)
   Genes: WP_087320169.1

45. dGTP triphosphohydrolase, EC 3.1.5.1
   H2O + dGTP ⇌ Triphosphate + Deoxyguanosine  (cytosol)
   Genes: WP_087321714.1

46. 2'-Deoxyguanosine 5'-triphosphate diphosphohydrolase, EC 3.6.1.-, 3.6.1.19
   H2O + dGTP → PPi + 2 H+ + dGMP  (cytosol)
   Genes: WP_087319487.1

47. 2'-Deoxyguanosine 5'-monophosphate phosphohydrolase, EC 3.1.3.5
   dGMP + H2O → Deoxyguanosine + Phosphate  (cytosol)
   Genes: WP_087319491.1

48. P1,P4-bis(5'-adenosyl)-tetraphosphate nucleotidebisphosphohydrolase, EC 3.6.1.41
   AppppA + H2O → 2 ADP  (cytosol)
   Genes: WP_087321719.1

49. 5-carboxyamino-1-(5-phospho-D-ribosyl)imidazole carboxymutase, EC 5.4.99.18
   5-phosphoribosyl-5-carboxyaminoimidazole ⇌ 5'-Phosphoribosyl-4-carboxy-5-aminoimidazole  (cytosol)
   Genes: WP_087322030.1

50. 1-(5-Phosphoribosyl)-5-amino-4-carboxyimidazole:L-aspartate ligase (ADP-forming), EC 6.3.2.6
   5'-Phosphoribosyl-4-carboxy-5-aminoimidazole + ATP + L-Aspartate → SAICAR + ADP + Phosphate + H+  (cytosol)
   Genes: WP_204205546.1

51. ADPribose ribophosphohydrolase, EC 3.6.1.-, 3.6.1.13, 3.6.1.21
   ADPribose + H2O → AMP + 2 H+ + ribose-5-phosphate  (cytosol)
   Genes: WP_087320758.1 or WP_087322009.1

52. 2'-Deoxyadenosine 5'-diphosphate:oxidized-thioredoxin 2'-oxidoreductase, EC 1.17.4.1
   ADP + trdrd → H2O + dADP + trdox  (cytosol)
   Genes: WP_087319761.1 or WP_087319758.1

53. GTP:pyruvate 2-O-phosphotransferase, EC 2.7.1.40
   Pyruvate + GTP → GDP + Phosphoenolpyruvate + H+  (cytosol)
   Genes: WP_204205544.1

54. ATP:GTP 3'-diphosphotransferase, EC 2.7.6.5
   ATP + GTP → Guanosine 5'-triphosphate,3'-diphosphate + AMP + 2 H+  (cytosol)
   Genes: WP_087320646.1

55. GTP phosphohydrolase (vesicle-releasing), EC 3.6.1.15, 3.6.1.5, 3.6.5.1
   H2O + GTP → Phosphate + GDP + H+  (cytosol)
   Genes: WP_087322782.1

56. 2'-Deoxyadenosine 5'-monophosphate phosphohydrolase, EC 3.1.3.5
   H2O + dAMP → Phosphate + Deoxyadenosine  (cytosol)
   Genes: WP_087319491.1

57. GTP diphosphohydrolase (diphosphate-forming), EC 3.6.1.19, 3.6.1.8
   H2O + GTP → PPi + 2 H+ + GMP  (cytosol)
   Genes: WP_087319487.1

58. 2'-Deoxyguanosine 5'-diphosphate:oxidized-thioredoxin 2'-oxidoreductase, EC 1.17.4.1
   GDP + trdrd → H2O + dGDP + trdox  (cytosol)
   Genes: WP_087319761.1 or WP_087323095.1 or WP_087319758.1

59. ATP diphosphohydrolase (diphosphate-forming), EC 3.6.1.8
   H2O + ATP → PPi + AMP + 2 H+  (cytosol)
   Genes: WP_087319487.1

60. 2'-Deoxyinosine-5'-triphosphate pyrophosphohydrolase, EC 3.6.1.-, 3.6.1.19
   dITP + H2O → dIMP + PPi + 2 H+  (cytosol)
   Genes: WP_239378146.1

61. 2'-Deoxyadenosine 5'-triphosphate:oxydized-thioredoxin 2'-oxidoreductase, EC 1.17.4.2
   ATP + trdrd → H2O + dATP + trdox  (cytosol)
   Genes: WP_087322462.1

62. rxn04457
   5-Hydroxy-2-oxo-4-ureido-2,5-dihydro-1H-imidazole-5-carboxylate → (R)-Allantoin + CO2  (cytosol)

63. ATP:GDP phosphotransferase, EC 2.7.4.6
   ATP + GDP → ADP + GTP  (cytosol)

Genes: WP_087321547.1, WP_087323154.1, WP_087322891.1, WP_087320078.1, WP_087321040.1, WP_087320407.1, WP_239378146.1, WP_087320646.1, WP_087319627.1, WP_087323252.1, WP_087319491.1, WP_204205544.1, WP_087319695.1, WP_087319708.1, WP_087322462.1, WP_087323114.1, WP_087322497.1, WP_087322031.1, WP_087322003.1, WP_087321714.1, WP_087321719.1, WP_087320169.1, WP_204205546.1, WP_087320520.1, WP_087322839.1, WP_087322030.1, WP_087320758.1, WP_087322009.1, WP_087322007.1, WP_087319761.1, WP_087319758.1, WP_239378295.1, WP_087320201.1, WP_087322782.1, WP_087319487.1, WP_087322229.1, WP_087323095.1, WP_087321031.1, WP_087322035.1